702439.159 (emmamglass/Bacterial_Pathogens_GENRE_Database): Biotin metabolism
Organism: Prevotella nigrescens F0103
4 reactions and 3 genes.
The model file names no subsystems; reactions are grouped by the subsystem or pathway that their identifiers have in BiGG, VMH, KEGG or MetaCyc, so a group may be only a fragment of its pathway.
The model names genes by KEGG entries, such as pit:PIN17_A1945. These are probably homologs, not this organism's own genes.

- BIOT + ATP -> Biotinyl-5-AMP + PPi in the cytosol. Biotin:CoA ligase (AMP-forming) (EC 6.2.1.11, 6.3.4.10, 6.3.4.11), encoded by pit:PIN17_A1945.
- Apo-[carboxylase] + Biotinyl-5-AMP <-> Holo-[carboxylase] + AMP + 2 H+ in the cytosol. Biotinyl-5'-AMP:apo-[carboxylase] ligase (AMP-forming) (EC 6.3.4.10, 6.3.4.11, 6.3.4.15), encoded by pit:PIN17_A1945.
- Pimeloyl-CoA + L-Alanine + H+ <-> 8-Amino-7-oxononanoate + CoA + CO2 in the cytosol. 6-Carboxyhexanoyl-Coa:L-Alanine C-Carboxyhexanoyltransferase (Decarboxylating) (EC 2.3.1.47), encoded by pit:PIN17_A1483.
- S-Adenosyl-L-methionine + Malonyl-CoA <-> Malonyl-CoA methyl ester + S-Adenosyl-homocysteine in the cytosol. S-Adenosyl-L-Methionine:Malonyl-Coa O-Methyltransferase (EC 2.1.1.197), encoded by pjd:Pjdr2_1466.

Genes: pit:PIN17_A1945, pit:PIN17_A1483, pjd:Pjdr2_1466